E3R11_ (sirno/niche_expansion_data): genome-scale metabolic model of an organism or community that the file does not name
File E3R11_.xml in the GitHub repository sirno/niche_expansion_data.
Description: This model was built with CarveMe version 1.2.2

The model has 2180 reactions, 1442 metabolites and 1017 genes. Metabolites by compartment: cytosol 853, periplasm 324, extracellular space 265.
The model file names no subsystems; reactions are grouped by the subsystem or pathway that their identifiers have in BiGG, VMH, KEGG or MetaCyc, so a group may be only a fragment of its pathway.

Subsystems (reactions, genes):
- Exchange and demand reactions: 261, 0
- Transport, Inner Membrane: 203, 124
- Transport, Outer Membrane Porin: 203, 8
- Glycerophospholipid metabolism: 166, 23
- Cofactor and Prosthetic Group Biosynthesis: 162, 164
- Nucleotide Salvage Pathway: 130, 69
- Transport: 109, 122
- Cell Envelope Biosynthesis: 102, 38
- Alternate Carbon Metabolism: 90, 70
- Membrane Lipid Metabolism: 61, 32
- Inorganic Ion Transport and Metabolism: 45, 47
- Transport, Outer Membrane: 41, 18
- Transport, extracellular: 38, 31
- Lipopolysaccharide Biosynthesis / Recycling: 36, 34
- Murein Recycling: 34, 29
- Oxidative Phosphorylation: 30, 53
- Arginine and proline metabolism: 27, 24
- Purine and Pyrimidine Biosynthesis: 25, 25
- Glycolysis / Gluconeogenesis: 22, 34
- Tyrosine, Tryptophan, and Phenylalanine Metabolism: 20, 23
- Valine, leucine, and isoleucine metabolism: 19, 17
- Reactions with no subsystem: 16, 14
- Methionine Metabolism: 15, 16
- Histidine metabolism: 15, 14
- Pyruvate metabolism: 14, 18
- Threonine and Lysine Metabolism: 14, 23
- Fatty acid synthesis: 14, 4
- PHAs Metabolism: 14, 1
- Murein Biosynthesis: 13, 10
- Cysteine Metabolism: 13, 26
- Citric Acid Cycle: 12, 19
- Glycine and Serine Metabolism: 12, 19
- Folate Metabolism: 11, 14
- Pentose phosphate pathway: 11, 9
- Alanine and Aspartate Metabolism: 10, 13
- Valine, leucine and isoleucine degradation: 7, 6
- Glutamate metabolism: 7, 10
- Anaplerotic Reactions: 7, 11
- Lipids: 6, 3
- Nitrogen metabolism: 6, 5
- Fatty Acid Metabolism: 6, 5
- Tyrosine metabolism: 5, 5
- Aromatic Compounds Degradation, B Ketoadipate pathway: 5, 1
- Vitamins and Cofactor Biosynthesis: 5, 3
- Carbohydrates and related molecules: 5, 3
- Glycine, serine and threonine metabolism: 5, 5
- Amino acids and related molecules: 5, 2
- NAD Metabolism: 5, 2
- Methylglyoxal Metabolism: 4, 5
- Aromatic Compound degradation: 4, 2
- Mannan Metabolism: 4, 2
- Propanoate metabolism: 3, 4
- Amino Acid Metabolism: 3, 3
- Glycerolipid metabolism: 3, 5
- Sulfur metabolism: 3, 4
- ATP-driven transport: 3, 5
- Nucleotides: 3, 2
- Glycine, serine, alanine, and threonine metabolism: 3, 3
- Glyoxylate Metabolism: 3, 2
- Fatty Acid Degradation: 2, 2
- Alternate Carbon and Nitrogen source, Amines and Polyamines Metabolism: 2, 2
- Pyrimidine catabolism: 2, 1
- Riboflavin metabolism: 2, 4
- Glyoxylate and dicarboxylate metabolism: 2, 4
- Calvin cycle/Pentose phosphate pathway: 2, 2
- Fructose and mannose metabolism: 2, 2
- Biomass and maintenance functions: 2, 3
- Gluconeogenesis: 2, 0
- Respiration: 2, 2
- Benzoate degradation: 1, 1
- Urea cycle and metabolism of amino groups: 1, 2
- Alternate Carbon, Butanediol Metabolism: 1, 3
- Coenzymes and prosthetic groups: 1, 0
- Purine metabolism (De novo): 1, 1
- IMP Biosynthesis: 1, 2
- Redox Metabolism: 1, 2
- Cellulose Metabolism: 1, 0
- Other Amino Acid Metabolism: 1, 2
- Nucleotide Metabolism: 1, 1
- Pyrimidine metabolism: 1, 1
- Tetrahydrobiopterin: 1, 0
- Fatty acid activation: 1, 2
- Phosphate and sulfur: 1, 0
- Iron uptake and metabolism: 1, 3
- Membrane bioenergetics: 1, 1
- Central Metabolism: 1, 1
- Galactose metabolism: 1, 0
- Glutathione metabolism: 1, 1
- Butanoate metabolism: 1, 1
- Terpenoid backbone biosynthesis: 1, 1
- Fatty acid elongation: 1, 2
- Starch and sucrose metabolism: 1, 0
- Polyprenyl Metabolism: 1, 1
- Wood Ljungadhl Pathway: 1, 0
- Energy Metabolism: 1, 0
- Channel-type facilitator: 1, 1
- Nitrite metabolism: 1, 1
- ORN transport: 1, 4
- TCA cycle: 1, 1
- Homogentisate Pathway: 1, 1
- Putative Transporters: 1, 1
- Vitamin B6 metabolism: 1, 1
- Carbon fixation: 1, 0
- PEP-dependent transporter: 1, 2
- Secondary transporters: 1, 0
- Alanine, aspartate and glutamate metabolism: 1, 1
- Lipopolysaccharide biosynthesis: 1, 0
- Cofactor and Prosthetic Group Metabolism: 1, 3
- Tryptophan metabolism: 1, 2
- Transport, ABC system: 1, 1
- Nucleotides and nucleic acids: 1, 2

Biomass reaction Biomass reaction: 0.000215957 10-Formyltetrahydrofolate + 0.497466 L-Alanine + 0.000215957 S-Adenosyl-L-methionine + 0.286451 L-Arginine + 0.233442 L-Asparagine + 0.233442 L-Aspartate + 52.4155 ATP + 0.00504062 Calcium + 0.00504062 Chloride + 0.000557809 Coenzyme A + 9.68419e-05 Co2+ + 0.129292 CTP + 0.000686609 Cu2+ + 0.0886878 L-Cysteine + 0.0253397 DATP + 0.0261638 DCTP + 0.0261638 DGTP + 0.0253397 DTTP + 0.000215957 Flavin adenine dinucleotide oxidized + 0.00650293 Fe2+ + 0.00756142 Fe3+ + 0.254849 L-Glutamine + 0.254849 L-Glutamate + 0.59329 Glycine + 0.208303 GTP + 47.0666 H2O + 0.0917461 L-Histidine + 0.281354 L-Isoleucine + 0.189029 Potassium + 0.436303 L-Leucine + 0.332324 L-Lysine + 0.148832 L-Methionine + 0.00840103 Magnesium + 0.000215957 5,10-Methylenetetrahydrofolate + 0.000669178 Mn2+ + 9.68419e-05 Menaquinol 8 + 0.00177318 Nicotinamide adenine dinucleotide + 0.000432883 Nicotinamide adenine dinucleotide phosphate + 0.179414 L-Phenylalanine + 0.214074 L-Proline + 0.000215957 Pyridoxal 5'-phosphate + 0.000215957 Riboflavin + 0.208977 L-Serine + 0.004201 Sulfate + 0.000215957 5,6,7,8-Tetrahydrofolate + 0.000215957 Thiamine diphosphate + 0.245675 L-Threonine + 0.0550478 L-Tryptophan + 0.133541 L-Tyrosine + 0.0968419 Undecaprenyl-diphospho-N-acetylmuramoyl-(N-acetylglucosamine)-L-ala-D-glu-meso-2,6-diaminopimeloyl-D-ala-D-ala + 0.139553 UTP + 0.409798 L-Valine + 0.000330231 Zinc => 52.2462 ADP + 52.2462 H+ + 52.242 Phosphate + 0.749462 Diphosphate